# Cardiolipin Biosynthesis CL(18:4(6Z,9Z,12Z,15Z)/22:5(4Z,7Z,10Z,13Z,16Z)/22:5(7Z,10Z,13Z,16Z,19Z)/20:4(5Z,8Z,11Z,14Z)) (SMP0253518)

Organism: Homo sapiens
Category: Metabolite Pathway / Metabolic

## Description
Cardiolipin (CL) is an important component of the inner mitochondrial membrane where it constitutes about 20% of the total lipid composition. It is essential for the optimal function of numerous enzymes that are involved in mitochondrial energy metabolism (Wikipedia). Cardiolipin biosynthesis occurs mainly in the mitochondria, but there also exists an alternative synthesis route for CDP-diacylglycerol that takes place in the endoplasmic reticulum. This second route may supplement this pathway. All membrane-localized enzymes are coloured dark green in the image. First, dihydroxyacetone phosphate (or glycerone phosphate) from glycolysis is used by the cytosolic enzyme glycerol-3-phosphate dehydrogenase [NAD(+)] to synthesize sn-glycerol 3-phosphate. Second, the mitochondrial outer membrane enzyme glycerol-3-phosphate acyltransferase esterifies an acyl-group to the sn-1 position of sn-glycerol 3-phosphate to form 1-acyl-sn-glycerol 3-phosphate (lysophosphatidic acid or LPA). Third, the enzyme 1-acyl-sn-glycerol-3-phosphate acyltransferase converts LPA into phosphatidic acid (PA or 1,2-diacyl-sn-glycerol 3-phosphate) by esterifying an acyl-group to the sn-2 position of the glycerol backbone. PA is then transferred to the inner mitochondrial membrane to continue cardiolipin synthesis. Fourth, magnesium-dependent phosphatidate cytidylyltransferase catalyzes the conversion of PA into CDP-diacylglycerol. Fifth, CDP-diacylglycerol--glycerol-3-phosphate 3-phosphatidyltransferase synthesizes phosphatidylglycerophosphate (PGP). Sixth, phosphatidylglycerophosphatase and protein-tyrosine phosphatase dephosphorylates PGP to form phosphatidylglycerol (PG). Last, cardiolipin synthase catalyzes the synthesis of cardiolipin by transferring a phosphatidyl group from a second CDP-diacylglycerol to PG. It requires a divalent metal cation cofactor.

## Proteins
Glycerol-3-phosphate dehydrogenase [NAD(+)], cytoplasmic (GPD1, P21695); 1-Acyl-sn-glycerol-3-phosphate acyltransferase epsilon (AGPAT5, Q9NUQ2); Phosphatidate cytidylyltransferase 2 (CDS2, O95674); CDP-diacylglycerol--glycerol-3-phosphate 3-phosphatidyltransferase, mitochondrial (PGS1, Q32NB8); Phosphatidylglycerophosphatase and protein-tyrosine phosphatase 1 (PTPMT1, Q8WUK0); Cardiolipin synthase (CRLS1, Q9UJA2); Glycerol-3-phosphate acyltransferase

## Genes in the diagram
GPAM

## Metabolites
CDP-DG(22:5(7Z,10Z,13Z,16Z,19Z)/20:4(5Z,8Z,11Z,14Z)); Coenzyme A; Cytidine monophosphate; Cytidine triphosphate; Dihydroxyacetone phosphate; Glycerol 3-phosphate; Hydrogen Ion; LysoPA(18:4(6Z,9Z,12Z,15Z)/0:0); NAD; NADH; Osbondoyl-CoA; PA(18:4(6Z,9Z,12Z,15Z)/22:5(4Z,7Z,10Z,13Z,16Z)); PG(16:0/16:0); Phosphate; Pyrophosphate; Stearidonoyl-CoA; Water

## Reactions among these elements
1. Dihydroxyacetone phosphate + NADH => Glycerol 3-phosphate + NAD; catalyst: Glycerol-3-phosphate dehydrogenase [NAD(+)], cytoplasmic (GPD1)
2. Stearidonoyl-CoA + Glycerol 3-phosphate => Coenzyme A + LysoPA(18:4(6Z,9Z,12Z,15Z)/0:0); catalyst: Glycerol-3-phosphate acyltransferase (GPAM)
3. LysoPA(18:4(6Z,9Z,12Z,15Z)/0:0) + Osbondoyl-CoA => Coenzyme A + PA(18:4(6Z,9Z,12Z,15Z)/22:5(4Z,7Z,10Z,13Z,16Z)); catalyst: 1-Acyl-sn-glycerol-3-phosphate acyltransferase epsilon

## References
PMID 16678169, PMID 21173190, PMID 22409430, PMID 18238778, PMID 16460752, PMID 24549054, PMID 7772607, PMID 14702039, PMID 17974005